Skeletal Muscle ['T1(81429)'] (ACabbia/tissueModels-distance): CoA Catabolism
Organism: an organism or community that the file does not name
3 reactions and 8 genes.
The model file names no subsystems; reactions are grouped by the subsystem or pathway that their identifiers have in BiGG, VMH, KEGG or MetaCyc, so a group may be only a fragment of its pathway.

1. lysosomal acid phosphorylase (CoA) (LAPCOAl)
   coenzyme A(4-) + H2O → 3'-dephospho-CoA(2-) + phosphate  (lysosome)
   Genes: HGNC:123 or HGNC:124 or HGNC:125 or HGNC:29609

2. ATP:pantothenate 4-phosphotransferase Pantothenate and CoA biosynthesis EC:2.7.1.33 (r0679)
   N-[(R)-pantothenoyl]-L-cysteinate + ATP(4-) ⇌ N-[(R)-4-phosphonatopantothenoyl]-L-cysteinate(3-) + ADP(3-) + H+  (cytoplasm)
   Genes: HGNC:15894 or HGNC:19365 or HGNC:19366 or HGNC:8598

3. ATP:pantothenate 4-phosphotransferase Pantothenate and CoA biosynthesis EC:2.7.1.33 (r0680)
   N-[(R)-pantothenoyl]-L-cysteinate + ATP(4-) ⇌ N-[(R)-4-phosphonatopantothenoyl]-L-cysteinate(3-) + ADP(3-) + H+  (mitochondrion)
   Genes: HGNC:15894 or HGNC:19365 or HGNC:19366 or HGNC:8598